One subsystem of Path2Models BMID000000140433, a genome-scale metabolic model of Brachyspira pilosicoli (strain ATCC BAA-1826 / 95/1000): 2 reactions and 2 genes.
The model assigns no subsystems; reactions are grouped by the KEGG pathway of their KEGG reaction, so a group may be only a fragment of its pathway. Arrows are two-way because the pipeline did not curate directions.

- H2O + 4-amino-6-chloro-1,3,5-triazin-2-ol ⇌ 2 H(+) + ammelide + Cl(-) in the intracellular. 4-(ethylamino)-2-hydroxy-6-(isopropylamino)-1,3,5-triazine ethylaminohydrolase (EC 3.5.99.3), encoded by BP951000_RS08240 [BP951000_1668].
- H(+) + 4-ethylamino-6-isopropylamino-1,3,5-triazin-2-ol + H2O ⇌ N-isopropylammelide + ethylamine in the intracellular. 4-(Ethylamino)-2-hydroxy-6-(isopropylamino)-1,3,5-triazine ethylaminohydrolase (EC 3.5.99.3), encoded by BP951000_RS08240 [BP951000_1668] or MetaCyc_GHZ5_1665_MONOMER.

Genes: BP951000_RS08240, MetaCyc_GHZ5_1665_MONOMER

Subsystem: Atrazine degradation